Organism: Bos taurus
Category: Metabolite Pathway / Metabolic
Propagated by homology from SMP0021212

Summary:
A triglyceride (TG, triacylglycerol, TAG, or triacylglyceride) is an ester derived from glycerol and three fatty acids. Triglycerides are the main constituents of body fat in humans and other animals, as well as vegetable fat. They are also present in the blood to enable the bidirectional transference of adipose fat and blood glucose from the liver, and are a major component of human skin oils. (Wikipedia) De novo biosynthesis of triglycerides is also known as the phosphatidic acid pathway, and it is mainly associated with the liver and adipose tissue. All membrane-localized enzymes are coloured dark green in the image. First, dihydroxyacetone phosphate (or glycerone phosphate) from glycolysis is used by the cytosolic enzyme glycerol-3-phosphate dehydrogenase [NAD(+)] to synthesize sn-glycerol 3-phosphate. Second, the mitochondrial outer membrane enzyme glycerol-3-phosphate acyltransferase esterifies an acyl-group to the sn-1 position of sn-glycerol 3-phosphate to form 1-acyl-sn-glycerol 3-phosphate (lysophosphatidic acid or LPA). The next three steps are localized to the endoplasmic reticulum membrane. The enzyme 1-acyl-sn-glycerol-3-phosphate acyltransferase converts LPA into phosphatidic acid (1,2-diacyl-sn-glycerol 3-phosphate) by esterifying an acyl-group to the sn-2 position of the glycerol backbone. Next, magnesium-dependent phosphatidate phosphatase catalyzes the conversion of phosphatidic acid into diacylglycerol. Last, the enzyme diacylglycerol O-acyltransferase synthesizes triacylglycerol from diacylglycerol and a fatty acyl-CoA.

Reactions among these elements:
1. Dihydroxyacetone phosphate + NADH => Glycerol 3-phosphate + NAD; catalyst: Glycerol-3-phosphate dehydrogenase [NAD(+)], cytoplasmic (GPD1)
2. Palmitoleyl-CoA + Glycerol 3-phosphate => Coenzyme A + LysoPA(16:1(9Z)/0:0); catalyst: Glycerol-3-phosphate acyltransferase (GNPAT), glycerol-3-phosphate acyltransferase
3. LysoPA(16:1(9Z)/0:0) + Pentadecanoyl-CoA => Coenzyme A + PA(16:1(9Z)/15:0); catalyst: 1-Acyl-sn-glycerol-3-phosphate acyltransferase
4. PA(16:1(9Z)/15:0) + Water => DG(16:1(9Z)/15:0/0:0) + Phosphate; catalyst: Phosphatidate phosphatase
5. DG(16:1(9Z)/15:0/0:0) + Clupanodonoyl-CoA => TG(16:1(9Z)/15:0/22:5(7Z,10Z,13Z,16Z,19Z)) + Coenzyme A; catalyst: Diacylglycerol O-acyltransferase

Proteins:
Glycerol-3-phosphate dehydrogenase [NAD(+)], cytoplasmic (GPD1, Q5EA88)

Metabolites:
Clupanodonoyl-CoA; Coenzyme A; DG(16:1(9Z)/15:0/0:0); Dihydroxyacetone phosphate; Glycerol 3-phosphate; Hydrogen Ion; LysoPA(16:1(9Z)/0:0); NAD; NADH; PA(16:1(9Z)/15:0); Palmitoleyl-CoA; Pentadecanoyl-CoA; Phosphate; TG(16:1(9Z)/15:0/22:5(7Z,10Z,13Z,16Z,19Z)); Water

References:
PMID 16305752, PMID 16276094, PMID 11860120, PMID 19393038, PMID 11827942, PMID 12077321

Pathway: De Novo Triacylglycerol Biosynthesis TG(16:1(9Z)/15:0/22:5(7Z,10Z,13Z,16Z,19Z)) (SMP0154450)